Heavy Metal Tolerance in an organism or community that the file does not name
Subsystem of P3_H5 (Mvgnu/glyclact), a genome-scale metabolic model of an organism or community that the file does not name. It holds 5 reactions and 2 genes.
The model file names no subsystems; reactions are grouped by the subsystem or pathway that their identifiers have in BiGG, VMH, KEGG or MetaCyc, so a group may be only a fragment of its pathway.

reaction | equation | compartment | EC | gene rule | PMID
ASO3t2pp: Arsenite transporter via proton antiport  periplasm | Arsenite [cytosol] + H+ [periplasm] → Arsenite [periplasm] + H+ [cytosol] | several | - | GLKHGKOO_01052 | -
CD2t5: Cadmium  Cd2  transport out via proton antiport  cytosolexternal | Cadmium [cytosol] + H+ [periplasm] → Cadmium [extracellular space] + H+ [cytosol] | several | - | GLKHGKOO_01434 | -
CD2t6: Cadmium  Cd2  transport out via proton antiport  periplasmexternal | Cadmium [periplasm] + H+ [periplasm] → Cadmium [extracellular space] + H+ [cytosol] | several | - | GLKHGKOO_01434 | -
ZN2t5: Zinc  Zn2  transport out via proton antiport  cytosolexternal | H+ [periplasm] + Zinc [cytosol] → H+ [cytosol] + Zinc [extracellular space] | several | - | GLKHGKOO_01434 | -
ZN2t6: Zinc  Zn2  transport out via proton antiport  periplasmexternal | H+ [periplasm] + Zinc [periplasm] → H+ [cytosol] + Zinc [extracellular space] | several | - | GLKHGKOO_01434 | -

Genes: GLKHGKOO_01052, GLKHGKOO_01434